Chloroalkane and chloroalkene degradation in Pseudomonas aeruginosa
Subsystem of Pseudomonas_aeruginosa_M37351_SEED_model (liaochen1988/Source_code_for_Pseudomonas_Metabolomics_Paper), a genome-scale metabolic model of Pseudomonas aeruginosa. It holds 3 reactions and 7 genes.
The model file names no subsystems; reactions are grouped by the subsystem or pathway that their identifiers have in BiGG, VMH, KEGG or MetaCyc, so a group may be only a fragment of its pathway.

reaction | equation | compartment | EC | gene rule | PMID
rxn14054_c0: trans-3-Chloro-2-propene-1-ol:NAD+ oxidoreductase | NAD + trans-3-Chloro-2-propene-1-ol <=> NADH + H+ + 3-Chloroallyl aldehyde | cytosol_0 | 1.1.1.1 | fig|287.6623.peg.2102 or fig|287.6623.peg.3298 or fig|287.6623.peg.6411 or fig|287.6623.peg.3100 or fig|287.6623.peg.6163 | -
rxn14089_c0: cis-3-Chloro-2-propene-1-ol:NAD+ oxidoreductase | NAD + cis-3-Chloro-2-propene-1-ol <=> NADH + H+ + cis-3-Chloroallyl aldehyde | cytosol_0 | 1.1.1.1 | fig|287.6623.peg.3298 or fig|287.6623.peg.6411 or fig|287.6623.peg.3100 or fig|287.6623.peg.6163 or fig|287.6623.peg.2102 | -
rxn00428_c0: dichloromethane chloride lyase adding H2O chloride hydrolysing formaldehyde forming | H2O + Dichloromethane <=> Formaldehyde + 2 H+ + 2 Cl- | cytosol_0 | 4.5.1.3 | fig|287.6623.peg.5197 or fig|287.6623.peg.6253 | -

Genes: fig|287.6623.peg.2102, fig|287.6623.peg.3298, fig|287.6623.peg.6411, fig|287.6623.peg.3100, fig|287.6623.peg.6163, fig|287.6623.peg.5197, fig|287.6623.peg.6253